One subsystem of PlantCoreMetabolism v1.3.0 (Toepfer-Lab/cobramod), a genome-scale metabolic model of an organism or community that the file does not name: 4 reactions.

- 6 Reduced_ferredoxins + 8 H+ + Nitrite → NH3 + 2 H2O + 6 Oxidized_ferredoxins in the plastid. FERREDOXIN--NITRITE-REDUCTASE-RXN:Ferredoxin--nitrite reductase (EC 1.7.7.1), no gene assigned.
- 0.65 ATP + NH3 + L-Glutamate + 0.35 aATP → L-Glutamine + 0.55 H+ + 0.7 Pi + 0.3 aPi + 0.5 ADP + 0.5 aADP in the cytoplasm. GLUTAMINESYN-RXN:Glutamate--ammonia ligase (EC 6.3.1.2), no gene assigned.
- 0.1 aATP + L-Glutamate + 0.9 ATP + NH3 → Pi + 0.9 H+ + 0.2 aADP + L-Glutamine + 0.8 ADP in the mitochondrion. GLUTAMINESYN-RXN:Glutamate--ammonia ligase (EC 6.3.1.2), no gene assigned.
- NH3 + 0.9 ATP + 0.1 aATP + L-Glutamate → 0.8 ADP + 0.9 H+ + Pi + 0.2 aADP + L-Glutamine in the plastid. GLUTAMINESYN-RXN:Glutamate--ammonia ligase (EC 6.3.1.2), no gene assigned.

Subsystem: nitratereductionVI(assimilatory)